Path2Models BMID000000142373: Glycine, serine and threonine metabolism
Organism: Zymomonas mobilis subsp. mobilis ATCC 29191
25 reactions and 23 genes.
The model assigns no subsystems; reactions are grouped by the KEGG pathway of their KEGG reaction, so a group may be only a fragment of its pathway. Arrows are two-way because the pipeline did not curate directions.

reaction | equation | compartment | EC | gene rule | PMID
ATP:L-aspartate 4-phosphotransferase | ATP + L-aspartate(1-) ⇌ 4-phosphonato-L-aspartic acid(2-) + ADP | intracellular | 2.7.2.4 | ZZ6_1462 | -
L-Aspartate-4-semialdehyde:NADP+ oxidoreductase (phosphorylating) | H(+) + 4-phosphonato-L-aspartic acid(2-) + NADPH ⇌ L-aspartate 4-semialdehyde + NADP(+) + phosphate | intracellular | 1.2.1.11 | ZZ6_1673 | -
L-Homoserine:NAD+ oxidoreductase | H(+) + NADH(2-) + L-aspartate 4-semialdehyde ⇌ L-homoserine zwitterion + NAD(+) | intracellular | 1.1.1.3 | ZZ6_0782 | -
ATP:L-homoserine O-phosphotransferase | H(+) + O-phosphonato-L-homoserine(2-) + ADP ⇌ ATP + L-homoserine zwitterion | intracellular | 2.7.1.39 | ZZ6_1512 | -
L-homoserine:NADP+ oxidoreductase | H(+) + L-aspartate 4-semialdehyde + NADPH ⇌ L-homoserine zwitterion + NADP(+) | intracellular | 1.1.1.3 | ZZ6_0782 | -
D-Glycerate:NADP+ 2-oxidoreductase | H(+) + 3-hydroxypyruvate + NADPH ⇌ D-glycerate + NADP(+) | intracellular | 1.1.1.79, 1.1.1.81, 1.1.1.92 | ZZ6_1265 | -
ATP:(R)-glycerate 3-phosphotransferase | H(+) + 3-phospho-D-glycerate + ADP ⇌ D-glycerate + ATP | intracellular | 2.7.1.31 | ZZ6_1144 | -
D-Glycerate:NAD+ 2-oxidoreductase | H(+) + NADH(2-) + 3-hydroxypyruvate ⇌ D-glycerate + NAD(+) | intracellular | 1.1.1.26, 1.1.1.29, 1.1.1.79, 1.1.1.81 | ZZ6_1265 | -
3-Phospho-D-glycerate:NAD+ 2-oxidoreductase | H(+) + NADH(2-) + 3-phospho-hydroxypyruvate ⇌ 3-phospho-D-glycerate + NAD(+) | intracellular | 1.1.1.95 | ZZ6_1432 | -
2-Phospho-D-glycerate 2,3-phosphomutase | 3-phospho-D-glycerate ⇌ 2-phospho-D-glycerate | intracellular | 5.4.2.1, 5.4.2.4 | ZZ6_0092 | -
dihydrolipoylprotein:NAD+ oxidoreductase | H(+) + NADH(2-) + lipoylprotein ⇌ dihydrolipoylprotein + NAD(+) | intracellular | 1.8.1.4 | ZZ6_0755 | -
S-aminomethyldihydrolipoylprotein:(6S)-tetrahydrofolate aminomethyltransferase (ammonia-forming) | NH4(+) + dihydrolipoylprotein + (6R)-5,10-methylenetetrahydrofolate ⇌ (6S)-5,6,7,8-tetrahydrofolate + S(8)-aminomethyldihydrolipoylprotein | intracellular | 2.1.2.10 | ZZ6_0132 | -
5,10-Methylenetetrahydrofolate:glycine hydroxymethyltransferase | (6R)-5,10-methylenetetrahydrofolate + H2O + glycine ⇌ L-serine + (6S)-5,6,7,8-tetrahydrofolate | intracellular | 2.1.2.1 | ZZ6_0132 | -
O-phospho-L-serine phosphohydrolase | H2O + O-phospho-L-serine ⇌ L-serine + phosphate | intracellular | 3.1.3.2, 3.1.3.26, 3.1.3.3, 3.1.3.8 | ZZ6_0191 | -
L-serine ammonia-lyase | NH4(+) + pyruvate ⇌ L-serine | intracellular | 4.2.1.13, 4.3.1.15, 4.3.1.17, 4.3.1.19 | ZZ6_1023 or ZZ6_0070 | -
CDP-diacylglycerol:L-serine 3-phosphatidyltransferase | H(+) + CMP + 3-sn-phosphatidyl-L-serine ⇌ a CDP-diacylglycerol + L-serine | intracellular | 2.7.8.8 | ZZ6_0170 | -
L-serine hydro-lyase [adding 1-C-(indol-3-yl)glycerol 3-phosphate; L-tryptophan and glyceraldehyde-3-phosphate-forming] | H2O + D-glyceraldehyde 3-phosphate + L-tryptophan zwitterion ⇌ L-serine + (1S,2R)-1-C-(indol-3-yl)glycerol 3-phosphate(2-) | intracellular | 4.2.1.20 | ZZ6_0685 or ZZ6_0686 | -
L-Serine:glyoxylate aminotransferase | L-serine + glyoxylate ⇌ glycine + 3-hydroxypyruvate | intracellular | 2.6.1.45 | ZZ6_0132 | -
L-Allothreonine acetaldehyde-lyase | glycine + acetaldehyde ⇌ L-allothreonine zwitterion | intracellular | 4.1.2.48, 4.1.2.49, 4.1.2.5 | ZZ6_0009 | -
L-threonine acetaldehyde-lyase (glycine-forming) | glycine + acetaldehyde ⇌ L-threonine zwitterion | intracellular | 4.1.2.48, 4.1.2.5 | ZZ6_0009 | -
L-threonine ammonia-lyase (2-oxobutanoate-forming) | NH4(+) + 2-oxobutanoate ⇌ L-threonine zwitterion | intracellular | 4.3.1.19 | ZZ6_0070 | -
O-phospho-L-homoserine phosphate-lyase (adding water;L-threonine-forming) | O-phosphonato-L-homoserine(2-) + H2O ⇌ L-threonine zwitterion + phosphate | intracellular | 4.2.3.1, 4.2.99.2 | ZZ6_1258 | -
succinyl-CoA:glycine C-succinyltransferase (decarboxylating) | H(+) + glycine + succinyl-CoA(5-) ⇌ CoA + CO(2) + 5-aminolevulinate | intracellular | 2.3.1.37 | ZZ6_0134 | -
3-Phosphoserine:2-oxoglutarate aminotransferase | 2-oxoglutarate + O-phospho-L-serine ⇌ 3-phospho-hydroxypyruvate + L-glutamate | intracellular | 2.6.1.52 | ZZ6_1433 | -
Trimethylaminoacetate:L-homosysteine S-methyltransferase | homocysteine zwitterion + betaine ⇌ N,N-dimethylglycine zwitterion + L-methionine zwitterion | intracellular | 2.1.1.5 | ZZ6_0310 or ZZ6_1377 or ZZ6_1378 | -

Genes: ZZ6_0092, ZZ6_1144, ZZ6_1432, ZZ6_0009, ZZ6_1462, ZZ6_1433, ZZ6_0191, ZZ6_0132, ZZ6_0070, ZZ6_1258, ZZ6_1673, ZZ6_1023, ZZ6_1512, ZZ6_0134, ZZ6_0782, ZZ6_1265, ZZ6_0755, ZZ6_0170, ZZ6_0685, ZZ6_0686, ZZ6_0310, ZZ6_1377, ZZ6_1378